A KEGG organism pathway
Organism: Nocardioides aquaticus (Prokaryotes > Bacteria > Actinomycetota > Nocardioides)
Derived from the reference map by orthology, which does not show that the pathway is active here.

[Reaction sequence 1 (genes listed for only part of it)]
Step 1: Sulfate => Adenylyl sulfate. ATP + Sulfate <=> Diphosphate + Adenylyl sulfate (R00529, EC 2.7.7.4). Catalysed by sulfate adenylyltransferase subunit 1: cysNC (ENKNEFLB_00799); sulfate adenylyltransferase subunit 2: cysD (ENKNEFLB_00800); sulfate adenylyltransferase: sat_cysC (ENKNEFLB_00807).
Step 2: Adenylyl sulfate => 3'-Phosphoadenylyl sulfate. Reaction R00509. No gene is listed for this step.
Step 3: 3'-Phosphoadenylyl sulfate => Sulfite. Thioredoxin + 3'-Phosphoadenylyl sulfate <=> Thioredoxin disulfide + Sulfite + Adenosine 3',5'-bisphosphate (R02021, EC 1.8.4.8). Catalysed by phosphoadenosine phosphosulfate reductase: cysH (ENKNEFLB_02913).
Step 4: Sulfite => Hydrogen sulfide. Hydrogen sulfide + 6 Oxidized ferredoxin + 3 H2O <=> Sulfite + 6 Reduced ferredoxin + 6 H+ (R00859, EC 1.8.7.1). Catalysed by sulfite reductase (ferredoxin): sir_2 (ENKNEFLB_02911).

This pathway is Sulfur cycle - Nocardioides aquaticus.
KEGG pathway naqu01320
Class: Pathway map
